Vitamin B6 metabolism in Pseudodesulfovibrio mercurii
Subsystem of KBase model GCF_000189295.2, a genome-scale metabolic model of Pseudodesulfovibrio mercurii. It holds 5 reactions and 7 genes.
The model file names no subsystems; reactions are grouped by the subsystem or pathway that their identifiers have in BiGG, VMH, KEGG or MetaCyc, so a group may be only a fragment of its pathway.

- 1-deoxy-D-xylulose5-phosphate + 3-Amino-2-oxopropyl phosphate -> 2 H2O + Phosphate + H+ + Pyridoxine phosphate in the cytosol. pyridoxine 5'-phosphate synthase (EC 2.6.99.2), encoded by DND132_RS01835.
- H2O + NAD + D-Erythrose4-phosphate -> NADH + 2 H+ + 4-Phosphoerythronate in the cytosol. D-erythrose 4-phosphate:NAD+ oxidoreductase (EC 1.2.1.72), encoded by DND132_RS07315 and DND132_RS01800.
- NAD + 4-(Phosphonooxy)-threonine <-> NADH + H+ + 2-Amino-3-oxo-4-phosphonooxybutyrate in the cytosol. NAD-dependent threonine 4-phosphate dehydrogenase (EC 1.1.1.262), encoded by DND132_RS16960.
- H2O + 4-(Phosphonooxy)-threonine -> Phosphate + 4-Hydroxy-L-threonine in the cytosol. O-Phospho-4-hydroxy-L-threonine phospho-lyase (adding water) (EC 4.2.3.1), encoded by DND132_RS04670 and DND132_RS06850 and DND132_RS05750.
- L-Glutamine + Glyceraldehyde3-phosphate + D-Ribulose5-phosphate -> 3 H2O + Phosphate + Pyridoxal phosphate + L-Glutamate + H+ in the cytosol. Pyridoxal 5-phosphate synthase, no gene assigned.